Streptomycin biosynthesis in Bifidobacterium pseudolongum PV8-2
Subsystem of KBase model GCF_000800475.2, a genome-scale metabolic model of Bifidobacterium pseudolongum PV8-2. It holds 5 reactions and 5 genes.
The model file names no subsystems; reactions are grouped by the subsystem or pathway that their identifiers have in BiGG, VMH, KEGG or MetaCyc, so a group may be only a fragment of its pathway.

1. dTTP:alpha-D-glucose-1-phosphate thymidylyltransferase, EC 2.7.7.24
   Glucose-1-phosphate + TTP <-> PPi + dTDPglucose  (cytosol)
   Genes: AH67_RS07250

2. dTDPglucose 4,6-hydro-lyase, EC 4.2.1.46
   dTDPglucose -> H2O + dTDP-4-oxo-6-deoxy-D-glucose  (cytosol)
   Genes: AH67_RS00930 and AH67_RS07260

3. dTDP-4-dehydro-6-deoxy-D-glucose 3,5-epimerase, EC 5.1.3.13
   dTDP-4-oxo-6-deoxy-D-glucose <-> dTDP-4-oxo-L-rhamnose  (cytosol)
   Genes: AH67_RS07255

4. dTDP-6-deoxy-L-mannose:NADP+ 4-oxidoreductase, EC 1.1.1.133
   NADP + dTDP-rhamnose <-> NADPH + H+ + dTDP-4-oxo-L-rhamnose  (cytosol)
   Genes: AH67_RS07255

5. 1D-myo-Inositol 3-phosphate phosphohydrolase, EC 3.1.3.25
   H2O + Inositol 3-phosphate -> Phosphate + L-Inositol  (cytosol)
   Genes: AH67_RS03435